One subsystem of lb-wt_transition_phaseContext_Model (extrevaro/e-merlin), a genome-scale metabolic model of Pseudomonas putida KT2440: 10 reactions and 20 genes.
The model file names no subsystems; reactions are grouped by the subsystem or pathway that their identifiers have in BiGG, VMH, KEGG or MetaCyc, so a group may be only a fragment of its pathway.

1. Glycolaldehyde dehydrogenase, EC 1.2.1.21
   Glycolaldehyde + H2O + NAD+ -> 2 H+ + Glycolate C2H3O3 + NADH  (cytosol)
   Genes: PP_0545 or PP_2680

2. 2-amino-4-hydroxy-6-hydroxymethyldihydropteridine diphosphokinase
   2 Amino 4 hydroxy 6 hydroxymethyl 7 8 dihydropteridine C7H9N5O2 + ATP C10H12N5O13P3 -> 2 Amino 4 hydroxy 6 hydroxymethyl 7 8 dihydropteridine diphosphate C7H8N5O8P2 + AMP C10H12N5O7P + H+  (cytosol)
   Genes: PP_0393 or PP_4698

3. Dihydropteroate synthase, EC 2.5.1.15
   2 Amino 4 hydroxy 6 hydroxymethyl 7 8 dihydropteridine diphosphate C7H8N5O8P2 + 4-Aminobenzoate -> Dihydropteroate + Diphosphate  (cytosol)
   Genes: PP_4717

4. Formyltetrahydrofolate deformylase, EC 3.5.1.10
   10-Formyltetrahydrofolate + H2O -> Formate + H+ + 5,6,7,8-Tetrahydrofolate  (cytosol)
   Genes: PP_0327 or PP_1367 or PP_1943

5. Glycine Cleavage System, EC 1.4.4.2, 1.8.1.4, 2.1.2.10
   Glycine + NAD+ + 5,6,7,8-Tetrahydrofolate -> CO2 + 5,10-Methylenetetrahydrofolate + NADH + Ammonium  (cytosol)
   Genes: (PP_0986 and PP_0988 and PP_0989 and PP_4187) or (PP_4187 and PP_5192 and PP_5193 and PP_5194)

6. Methylenetetrahydrofolate dehydrogenase (NADP), EC 1.5.1.5
   5,10-Methylenetetrahydrofolate + NADP+ <-> 5,10-Methenyltetrahydrofolate + NADPH  (cytosol)
   Genes: PP_1945 or PP_2265

7. Methenyltetrahydrofolate cyclohydrolase, EC 1.5.1.15, 3.5.4.9
   H2O + 5,10-Methenyltetrahydrofolate <-> 10-Formyltetrahydrofolate + H+  (cytosol)
   Genes: PP_1945 or PP_2265

8. Tetrahydrofolate aminomethyltransferase, EC 2.1.2.10
   H2O + 5,10-Methenyltetrahydrofolate -> 5-Formyltetrahydrofolate + H+  (cytosol)
   Genes: PP_0322 or PP_0671

9. Aminomethyltransferase, EC 2.1.2.10
   5-Formyltetrahydrofolate + H+ -> H2O + 5,10-Methenyltetrahydrofolate  (cytosol)
   Genes: PP_0986 or PP_5194

10. 5,10-methylenetetrahydrofolate reductase (NADH), EC 1.5.1.20
   2 H+ + 5,10-Methylenetetrahydrofolate + NADH -> 5-Methyltetrahydrofolate + NAD+  (cytosol)
   Genes: PP_4977

Genes: PP_4717, PP_0327, PP_1367, PP_1943, PP_0545, PP_2680, PP_0986, PP_0988, PP_0989, PP_4187, PP_5192, PP_5193, PP_5194, PP_0393, PP_4698, PP_1945, PP_2265, PP_4977, PP_0322, PP_0671

Subsystem: Folate Metabolism